Path2Models BMID000000140583: Glycerolipid metabolism
Organism: Burkholderia mallei (strain SAVP1)
14 reactions and 26 genes.
The model assigns no subsystems; reactions are grouped by the KEGG pathway of their KEGG reaction, so a group may be only a fragment of its pathway. Arrows are two-way because the pipeline did not curate directions.

reaction | equation | compartment | EC | gene rule | PMID
ATP:(R)-glycerate 3-phosphotransferase | H(+) + 3-phospho-D-glycerate + ADP <=> D-glycerate + ATP | intracellular | 2.7.1.31 | BMASAVP1_A1961 or MetaCyc_GHFL_1961_MONOMER | -
D-Glyceraldehyde:NAD+ oxidoreductase | H2O + D-glyceraldehyde + NAD(+) <=> 2 H(+) + NADH(2-) + D-glycerate | intracellular | 1.2.1.3 | BMASAVP1_0311 or BMASAVP1_0566 or BMASAVP1_A1793 or BMASAVP1_A2278 or BMASAVP1_A3320 or MetaCyc_GHFL_1794_MONOMER or MetaCyc_GHFL_3843_MONOMER | -
glycerol:NAD+ 2-oxidoreductase | H(+) + NADH(2-) + glycerone <=> NAD(+) + alditol | intracellular | 1.1.1.1, 1.1.1.14, 1.1.1.287, 1.1.1.6, 1.1.99.22 | - | -
ATP:glycerol 3-phosphotransferase | H(+) + sn-glycerol 3-phosphate(2-) + ADP <=> ATP + alditol | intracellular | 2.7.1.30 | BMASAVP1_A2706 or MetaCyc_GHFL_2705_MONOMER | -
sn-glycerol-3-phosphate phosphohydrolase | H2O + sn-glycerol 3-phosphate(2-) <=> alditol + phosphate | intracellular | 3.1.3.21 | BMASAVP1_A2706 | -
1-acylglycerol acylhydrolase | H2O + a monoacylglycerol <=> H(+) + fatty acid anion + alditol | intracellular | 3.1.1.23, 3.1.1.79 | - | -
triacylglycerol acylhydrolase | H2O + a triacylglycerol <=> H(+) + 1,2-diacyl-sn-glycerol + fatty acid anion | intracellular | 3.1.1.3, 3.1.1.34, 3.1.1.79 | BMASAVP1_1107 or MetaCyc_GHFL_4638_MONOMER | -
1,2-diacyl-sn-glycerol acylhydrolase | H2O + 1,2-diacyl-sn-glycerol <=> H(+) + a monoacylglycerol + fatty acid anion | intracellular | 3.1.1.-, 3.1.1.3, 3.1.1.79 | BMASAVP1_1107 | -
ATP:1,2-diacylglycerol 3-phosphotransferase | H(+) + a 1,2-diacylglycerol-3-phosphate + ADP <=> ATP + 1,2-diacyl-sn-glycerol | intracellular | 2.7.1.107 | BMASAVP1_A1106 or MetaCyc_GHFL_1107_MONOMER | -
1,2-diacyl-sn-glycerol 3-phosphate phosphohydrolase | 1,2-diacyl-sn-glycerol + phosphate <=> a 1,2-diacylglycerol-3-phosphate + H2O | intracellular | 3.1.3.4, 3.1.3.81 | BMASAVP1_A1106 | -
acyl-CoA:1-acyl-sn-glycerol-3-phosphate 2-O-acyltransferase | a 1,2-diacylglycerol-3-phosphate + CoA <=> 1-acyl-sn-glycerol 3-phosphate + acyl-CoA | intracellular | 2.3.1.51 | BMASAVP1_A0921 or BMASAVP1_A2730 or MetaCyc_GHFL_2729_MONOMER | -
acyl-CoA:sn-glycerol-3-phosphate 1-O-acyltransferase | CoA + 1-acyl-sn-glycerol 3-phosphate <=> acyl-CoA + sn-glycerol 3-phosphate(2-) | intracellular | 2.3.1.15 | BMASAVP1_A0672 or BMASAVP1_A2480 or MetaCyc_GHFL_673_MONOMER or MetaCyc_GHFL_2480_MONOMER | -
acyl-CoA:1,2-diacyl-sn-glycerol O-acyltransferase | CoA + a triacylglycerol <=> acyl-CoA + 1,2-diacyl-sn-glycerol | intracellular | 2.3.1.20 | BMASAVP1_1107 | -
ATP:glycerone phosphotransferase | H(+) + ADP + glycerone phosphate <=> ATP + glycerone | intracellular | 2.7.1.29 | BMASAVP1_0806 or BMASAVP1_0807 or MetaCyc_GHFL_4337_MONOMER or MetaCyc_GHFL_4338_MONOMER | -

Genes: BMASAVP1_A1961, MetaCyc_GHFL_1961_MONOMER, BMASAVP1_1107, MetaCyc_GHFL_4638_MONOMER, BMASAVP1_A0921, BMASAVP1_A2730, MetaCyc_GHFL_2729_MONOMER, BMASAVP1_A0672, BMASAVP1_A2480, MetaCyc_GHFL_673_MONOMER, MetaCyc_GHFL_2480_MONOMER, BMASAVP1_0806, BMASAVP1_0807, MetaCyc_GHFL_4337_MONOMER, MetaCyc_GHFL_4338_MONOMER, BMASAVP1_A2706, MetaCyc_GHFL_2705_MONOMER, BMASAVP1_0311, BMASAVP1_0566, BMASAVP1_A1793, BMASAVP1_A2278, BMASAVP1_A3320, MetaCyc_GHFL_1794_MONOMER, MetaCyc_GHFL_3843_MONOMER, BMASAVP1_A1106, MetaCyc_GHFL_1107_MONOMER